Pyrimidine Metabolism in an organism or community that the file does not name
Subsystem of iJN739 (federatedcloud/DouglasMetabolicModels), a genome-scale metabolic model of an organism or community that the file does not name. It holds 34 reactions and 23 genes.

1. carbamoyl phosphate synthase glutamine hydrolysing, EC 6.3.5.5
   2 ATP + H2O + Bicarbonate + L_Glutamine => 2 H + 2 ADP + Phosphate + L_Glutamate + Carbamoyl_phosphate  (cytoplasm)
   Genes: Pput_4589 and Pput_4590
   Evidence: PMID 18793442

2. aspartate carbamoyltransferase, EC 2.1.3.2
   L_Aspartate + Carbamoyl_phosphate => H + Phosphate + N Carbamoyl L aspartate  (cytoplasm)
   Genes: Pput_4872
   Evidence: PMID 18793442

3. dihydroorotase, EC 3.5.2.3
   H2O + S Dihydroorotate <=> H + N Carbamoyl L aspartate  (cytoplasm)
   Genes: Pput_1127
   Evidence: PMID 18793442

4. Cytosine deaminase, EC 3.5.4.1
   H + H2O + Cytosine => Ammonium + Uracil  (cytoplasm)
   Genes: Pput_2527
   Evidence: PMID 18793442

5. uracil phosphoribosyltransferase, EC 2.4.2.9
   5 Phospho alpha D ribose 1 diphosphate + Uracil => Diphosphate + UMP  (cytoplasm)
   Genes: Pput_0774
   Evidence: PMID 18793442

6. 5 nucleotidase UMP, EC 3.1.3.5
   H2O + UMP => Phosphate + Uridine  (cytoplasm)
   Genes: Pput_4157
   Evidence: PMID 18793442

7. pyrimidine nucleoside phosphorylase uracil, EC 2.4.2.2, 2.4.2.3
   Phosphate + Uridine <=> Uracil + alpha-D-Ribose 1-phosphate  (cytoplasm)

8. UMP kinase, EC 2.7.4.14, 2.7.4.22, 2.7.4.4
   ATP + UMP <=> ADP + UDP  (cytoplasm)
   Genes: Pput_3943 or Pput_4184
   Evidence: PMID 18793442

9. cytidylate kinase CMP, EC 2.7.4.14, 2.7.4.25
   ATP + CMP <=> ADP + CDP  (cytoplasm)
   Genes: Pput_3943
   Evidence: PMID 18793442

10. nucleoside diphosphate kinase ATPCDP, EC 2.7.4.6
   ATP + CDP <=> ADP + CTP  (cytoplasm)
   Genes: Pput_0879 and Pput_0879
   Evidence: PMID 18793442

11. dCTP deaminase, EC 3.5.4.13
   H + H2O + CTP => Ammonium + UTP  (cytoplasm)
   Genes: Pput_1140
   Evidence: PMID 18793442

12. CTP synthase glutamine, EC 6.3.4.2
   ATP + H2O + L_Glutamine + UTP => 2 H + ADP + Phosphate + L_Glutamate + CTP  (cytoplasm)
   Genes: Pput_4167
   Evidence: PMID 18793442

13. nucleoside diphosphate kinase ATPUDP, EC 2.7.4.6
   ATP + UDP <=> ADP + UTP  (cytoplasm)
   Genes: Pput_0879 and Pput_0879
   Evidence: PMID 18793442

14. ribonucleoside diphosphate reductase CDP, EC 1.17.4.1
   Reduced_thioredoxin + CDP => H2O + Oxidized_thioredoxin + dCDP  (cytoplasm)
   Genes: Pput_1209 and Pput_1210
   Evidence: PMID 18793442

15. cytidylate kinase dCMP, EC 2.7.4.13, 2.7.4.14, 2.7.4.25
   ATP + dCMP <=> ADP + dCDP  (cytoplasm)
   Genes: Pput_3943
   Evidence: PMID 18793442

16. nucleoside diphosphate kinase ATPdCDP, EC 2.7.4.6
   ATP + dCDP <=> ADP + dCTP  (cytoplasm)
   Genes: Pput_0879
   Evidence: PMID 18793442

17. dCTP deaminase, EC 3.5.4.13
   H + H2O + dCTP => Ammonium + dUTP  (cytoplasm)
   Genes: Pput_1140
   Evidence: PMID 18793442

18. dUTP diphosphatase, EC 3.6.1.-, 3.6.1.23, 3.6.1.9
   H2O + dUTP => H + Diphosphate + dUMP  (cytoplasm)
   Genes: Pput_5196
   Evidence: PMID 18793442

19. thymidylate synthase, EC 2.1.1.45
   dUMP + 5 10 Methylenetetrahydrofolate => 7 8 Dihydrofolate + dTMP  (cytoplasm)
   Genes: Pput_5048
   Evidence: PMID 18793442

20. dTMP kinase, EC 2.7.4.12, 2.7.4.13, 2.7.4.9
   ATP + dTMP <=> ADP + dTDP  (cytoplasm)
   Genes: Pput_2395
   Evidence: PMID 18793442

21. nucleoside diphosphate kinase ATPdTDP, EC 2.7.4.6
   ATP + dTDP <=> ADP + dTTP  (cytoplasm)
   Genes: Pput_0879
   Evidence: PMID 18793442

22. 5 nucleotidase dTMP, EC 3.1.3.35, 3.1.3.5, 3.1.3.89
   H2O + dTMP => Phosphate + Thymidine  (cytoplasm)
   Genes: Pput_4157
   Evidence: PMID 18793442

23. nucleoside diphosphate kinase ATPdUDP, EC 2.7.4.6
   ATP + dUDP <=> ADP + dUTP  (cytoplasm)
   Genes: Pput_0879
   Evidence: PMID 18793442

24. thioredoxin reductase NADPH, EC 1.6.4.5, 1.8.1.9
   H + Nicotinamide adenine dinucleotide phosphate reduced + Oxidized_thioredoxin => Nicotinamide adenine dinucleotide phosphate + Reduced_thioredoxin  (cytoplasm)
   Genes: Pput_0809 or Pput_4942
   Evidence: PMID 18793442

25. ribonucleoside diphosphate reductase UDP, EC 1.17.4.1
   Reduced_thioredoxin + UDP => H2O + Oxidized_thioredoxin + dUDP  (cytoplasm)
   Genes: Pput_1209 and Pput_1210
   Evidence: PMID 18793442

26. dihydoorotic acid dehydrogenase
   O2 + S Dihydroorotate <=> Hydrogen_peroxide + Orotate  (cytoplasm)
   Genes: Pput_3645
   Evidence: PMID 18793442

27. orotate phosphoribosyltransferase, EC 2.4.2.10
   Diphosphate + Orotidine 5 phosphate <=> 5 Phospho alpha D ribose 1 diphosphate + Orotate  (cytoplasm)
   Genes: Pput_5199
   Evidence: PMID 18793442

28. 5 nucleotidase UMP, EC 3.1.3.5
   H2O + UMP => Phosphate + Uridine  (periplasm)
   Genes: Pput_4307
   Evidence: PMID 18793442

29. 5 nucleotidase dCMP, EC 3.1.3.5, 3.1.3.89
   H2O + dCMP => Phosphate + Deoxycytidine  (cytoplasm)
   Genes: Pput_4157
   Evidence: PMID 18793442

30. 5 nucleotidase dCMP, EC 3.1.3.5, 3.1.3.89
   H2O + dCMP => Phosphate + Deoxycytidine  (periplasm)
   Genes: Pput_4307
   Evidence: PMID 18793442

31. 5 nucleotidase CMP, EC 3.1.3.5, 3.1.3.91
   H2O + CMP => Phosphate + Cytidine  (cytoplasm)
   Genes: Pput_4157
   Evidence: PMID 18793442

32. 5 nucleotidase CMP, EC 3.1.3.5, 3.1.3.91
   H2O + CMP => Phosphate + Cytidine  (periplasm)
   Genes: Pput_4307
   Evidence: PMID 18793442

33. 5 nucleotidase dTMP, EC 3.1.3.35, 3.1.3.5, 3.1.3.89
   H2O + dTMP => Phosphate + Thymidine  (periplasm)
   Genes: Pput_4307
   Evidence: PMID 18793442

34. orotidine 5 phosphate decarboxylase, EC 4.1.1.23
   H + Orotidine 5 phosphate => CO2 + UMP  (cytoplasm)
   Genes: Pput_3896
   Evidence: PMID 18793442